Histidine metabolism in Escherichia coli MP021017 5
Subsystem of AGORA2 Escherichia coli MP021017 5, a genome-scale metabolic model of Escherichia coli MP021017 5, version 2.01. It holds 16 reactions and 18 genes.

1. ATP phosphoribosyltransferase (ATPPRT), EC 2.4.2.17
   ATP + 5-Phospho-alpha-D-ribose 1-diphosphate => Diphosphate + 1-(5-Phosphoribosyl)-ATP  (cytosol)
   Genes: 1116061.3.2308_1.peg

2. phosphoribosyl-ATP pyrophosphatase (PRATPP), EC 3.6.1.31
   Water + 1-(5-Phosphoribosyl)-ATP => proton + Diphosphate + 1-(5-Phosphoribosyl)-AMP  (cytosol)
   Genes: 1116061.3.2315_5_4.peg

3. phosphoribosyl-AMP cyclohydrolase (PRAMPC), EC 3.5.4.19
   Water + 1-(5-Phosphoribosyl)-AMP => 1-(5-Phosphoribosyl)-5-[(5-phosphoribosylamino)methylideneamino]imidazole-4-carboxamide  (cytosol)
   Genes: 1116061.3.2315_5_4.peg

4. 1-(5-phosphoribosyl)-5-[(5-phosphoribosylamino)methylideneamino)imidazole-4-carboxamide isomerase (PRMICI), EC 5.3.1.16
   1-(5-Phosphoribosyl)-5-[(5-phosphoribosylamino)methylideneamino]imidazole-4-carboxamide <=> 5-[(5-phospho-1-deoxyribulos-1-ylamino)methylideneamino]-1-(5-phosphoribosyl)imidazole-4-carboxamide  (cytosol)
   Genes: 1116061.3.2313_6.peg

5. Imidazole-glycerol-3-phosphate synthase (IG3PS), EC 2.4.2.-
   L-glutamine + 5-[(5-phospho-1-deoxyribulos-1-ylamino)methylideneamino]-1-(5-phosphoribosyl)imidazole-4-carboxamide => 5-Amino-1-(5-Phospho-D-ribosyl)imidazole-4-carboxamide + D-erythro-1-(Imidazol-4-yl)glycerol 3-phosphate + L-glutamate + proton  (cytosol)
   Genes: 1116061.3.2312_7.peg

6. imidazoleglycerol-phosphate dehydratase (IGPDH), EC 4.2.1.19
   D-erythro-1-(Imidazol-4-yl)glycerol 3-phosphate => Water + 3-(Imidazol-4-yl)-2-oxopropyl phosphate  (cytosol)
   Genes: 1116061.3.2311_11_8.peg

7. Histidinol-phosphate aminotransferase (EC 2.6.1.9) (HSTPTr)
   2-Oxoglutarate + L-Histidinol phosphate <=> L-glutamate + 3-(Imidazol-4-yl)-2-oxopropyl phosphate  (cytosol)
   Genes: 1116061.3.2310_9.peg

8. formimidoylglutamase (FGLU), EC 3.5.3.8
   N-Formimidoyl-L-glutamate + Water + proton => Formamide + L-glutamate  (cytosol)
   Genes: ECMP0210175_RS22470

9. histidinol-phosphatase (HISTP), EC 3.1.3.15
   Water + L-Histidinol phosphate => L-Histidinol + hydrogenphosphate  (cytosol)
   Genes: 1116061.3.2311_11_8.peg

10. histidinol dehydrogenase (HISTD), EC 1.1.1.23
   Water + L-Histidinol + 2 Nicotinamide adenine dinucleotide => 3 proton + L-histidine + 2 Nicotinamide adenine dinucleotide - reduced  (cytosol)
   Genes: 1116061.3.2309_15.peg

11. Histidine Decarboxylase (HISDC), EC 4.1.1.22, 4.1.1.28
   proton + L-histidine => Carbon dioxide + Histamine  (cytosol)
   Genes: ECMP0210175_RS22275 or WP_001005586.1

12. L-histidinol:NAD+ oxidoreductase (HISTDOX)
   L-Histidinol + Nicotinamide adenine dinucleotide <=> proton + L-Histidinal + Nicotinamide adenine dinucleotide - reduced  (cytosol)
   Genes: (WP_001685118.1 or ECMP0210175_RS11615) or (WP_001685118.1 or ECMP0210175_RS11615)

13. L-histidinal:NAD+ oxidoreductase (HISTLOX)
   Water + L-Histidinal + Nicotinamide adenine dinucleotide => 2 proton + L-histidine + Nicotinamide adenine dinucleotide - reduced  (cytosol)
   Genes: (ECMP0210175_RS11615 or WP_001685118.1) or (WP_001685118.1 or ECMP0210175_RS11615)

14. Imidazole Acetaldeyde Dehydrogenase (IMACTD), EC 1.2.1.3
   Water + imidazole-4-acetaldehyde + Nicotinamide adenine dinucleotide => 2 proton + imidazol-4-ylacetate + Nicotinamide adenine dinucleotide - reduced  (cytosol)
   Genes: WP_001688058.1 or WP_001687797.1 or WP_001582812.1 or WP_000153502.1

15. iad[c] amidohydrolase (INHINDH), EC 3.5.1.4
   Water + Indole-3-acetamide => indole-3-acetate + Ammonium  (cytosol)
   Genes: ECMP0210175_RS02470

16. N-Formyl-L-aspartate amidohydrolase (NFASPAH)
   Water + N-Formyl-L-aspartate <=> L-aspartate + Formate  (cytosol)
   Genes: ECMP0210175_RS10105